reduced_model_S14 (LewisLabUCSD/iCHO3K): genome-scale metabolic model of an organism or community that the file does not name
File reduced_model_S14.mat in the GitHub repository LewisLabUCSD/iCHO3K.

The model has 5052 reactions, 3441 metabolites and 2382 genes. Metabolites by compartment: cytosol 1163, mitochondrion 702, endoplasmic reticulum 415, peroxisome 355, extracellular space 355, lysosome 227, Golgi apparatus 154, nucleus 69, mitochondrial intermembrane space 1.

Subsystems (reactions, genes):
- FATTY ACID METABOLISM: 1302, 127
- TRANSPORT, EXTRACELLULAR: 882, 188
- TRANSPORT, MITOCHONDRIAL: 297, 72
- CHOLESTEROL METABOLISM: 190, 34
- EXTRACELLULAR EXCHANGE: 185, 0
- NUCLEOTIDE METABOLISM: 170, 138
- TRANSPORT, ENDOPLASMIC RETICULAR: 125, 35
- UNASSIGNED: 108, 509
- EXCHANGE/DEMAND/SINK: 100, 33
- BILE ACID SYNTHESIS: 80, 48
- GLYCEROPHOSPHOLIPID METABOLISM: 78, 116
- KERATAN SULFATE METABOLISM: 75, 12
- TRANSPORT, LYSOSOMAL: 70, 36
- SPHINGOLIPID METABOLISM: 65, 110
- TRANSPORT, PEROXISOMAL: 61, 28
- INOSITOL PHOSPHATE METABOLISM: 47, 99
- TRANSPORT, GOLGI APPARATUS: 45, 39
- CHONDROITIN SULFATE DEGRADATION: 44, 13
- CHONDROITIN SYNTHESIS: 44, 40
- FOLATE METABOLISM: 42, 12
- EICOSANOID METABOLISM: 39, 42
- GLYCOLYSIS/GLUCONEOGENESIS: 38, 83
- GLYCOSPHINGOLIPID METABOLISM: 38, 59
- TRANSPORT, NUCLEAR: 38, 3
- PURINE METABOLISM: 38, 33
- TYROSINE METABOLISM: 36, 41
- PENTOSE PHOSPHATE PATHWAY: 33, 30
- PYRIMIDINE METABOLISM: 33, 32
- N-GLYCAN METABOLISM: 30, 30
- TRYPTOPHAN METABOLISM: 30, 48
- ARGININE AND PROLINE METABOLISM: 29, 26
- VALINE, LEUCINE, AND ISOLEUCINE METABOLISM: 28, 37
- HEPARAN SULFATE DEGRADATION: 27, 8
- AMINOSUGAR METABOLISM: 25, 26
- NAD METABOLISM: 25, 48
- PHOSPHATIDYLINOSITOL PHOSPHATE METABOLISM: 24, 27
- O-GLYCAN SYNTHESIS: 23, 60
- UREA CYCLE: 22, 29
- KERATAN SULFATE SYNTHESIS: 22, 22
- STEROID METABOLISM: 22, 26
- FRUCTOSE AND MANNOSE METABOLISM: 21, 29
- PYRUVATE METABOLISM: 21, 32
- UBIQUINONE AND OTHER TERPENOID-QUINONE SYNTHESIS: 20, 7
- GLYCINE, SERINE, ALANINE AND THREONINE METABOLISM: 19, 24
- COA METABOLISM: 19, 13
- LYSINE METABOLISM: 19, 43
- CITRIC ACID CYCLE: 18, 22
- ANDROGEN AND ESTROGEN SYNTHESIS AND METABOLISM: 18, 32
- METHIONINE AND CYSTEINE METABOLISM: 17, 19
- VITAMIN A METABOLISM: 14, 27
- TETRAHYDROBIOPTERIN METABOLISM: 14, 6
- GALACTOSE METABOLISM: 14, 21
- PORPHYRIN METABOLISM: 13, 14
- GLUTATHIONE METABOLISM: 12, 15
- GLYOXYLATE AND DICARBOXYLATE METABOLISM: 12, 30
- ARACHIDONIC ACID METABOLISM: 12, 16
- PHENYLALANINE METABOLISM: 10, 30
- VITAMIN B6 METABOLISM: 10, 5
- ALANINE AND ASPARTATE METABOLISM: 9, 9
- BETA-ALANINE METABOLISM: 9, 23
- GLUTAMATE METABOLISM: 9, 13
- BLOOD GROUP SYNTHESIS: 9, 12
- PROPANOATE METABOLISM: 9, 17
- STARCH AND SUCROSE METABOLISM: 7, 8
- GLYCEROLIPID METABOLISM: 7, 20
- INTRACELLULAR DEMAND: 7, 0
- BIOMASS: 6, 97
- GLYCOSYLPHOSPHATIDYLINOSITOL-ANCHOR BIOSYNTHESIS: 6, 6
- C5-BRANCHED DIBASIC ACID METABOLISM: 6, 4
- SQUALENE AND CHOLESTEROL SYNTHESIS: 5, 5
- PROTEIN ASSEMBLY: 5, 18
- HYALURONAN METABOLISM: 5, 9
- OXIDATIVE PHOSPHORYLATION: 4, 43
- BUTANOATE METABOLISM: 4, 9
- SELENOAMINO ACID METABOLISM: 4, 3
- HISTIDINE METABOLISM: 3, 2
- PROTEIN MODIFICATION: 3, 199
- THIAMINE METABOLISM: 3, 1
- NUCLEOTIDE SALVAGE PATHWAY: 3, 2
- TAURINE AND HYPOTAURINE METABOLISM: 3, 4
- CARNITINE SHUTTLE: 3, 2
- R GROUP SYNTHESIS: 3, 0
- D-ALANINE METABOLISM: 3, 3
- ROS DETOXIFICATION: 3, 2
- PROTEIN DEGRADATION: 3, 1
- INTRACELLULAR SOURCE/SINK: 3, 0
- GLYCAN AND GLYCOSAMINOGLYCAN METABOLISM: 2, 4
- VITAMIN B2 METABOLISM: 2, 2
- ASCORBATE AND ALDARATE METABOLISM: 2, 3
- VITAMIN D METABOLISM: 2, 3
- CYTOCHROME METABOLISM: 2, 7
- METHIONINE METABOLISM: 1, 3
- PENTOSE AND GLUCURONATE INTERCONVERSIONS: 1, 2
- AMINO ACID DERIVATIVE: 1, 3
- CYSTEINE METABOLISM: 1, 1
- FATTY ACID OXIDATION: 1, 3

Biomass reaction biomass function of CHO non-producing cell line: 29.8303 atp c10h12n5o13p3 [cytosol] + 29.8303 h2o [cytosol] + 0.0954 DNA [nucleus] + 0.025686 glycogen, structure 2 (glycogenin-1,6-{7[1,4-glc], 4[1,4-glc]}) [cytosol] + 4.8676 Biomass Protein [cytosol] + rna (biomass) [cytosol] + 0.195325 Biomass Lipids [cytosol] => 29.8303 proton [cytosol] + 29.8303 phosphate [cytosol] + 29.8303 adp c10h12n5o10p2 [cytosol]